ModelinRefCondition_pram_c (bgoli/cbmpy-dev): Photosynthesis
Organism: an organism or community that the file does not name
11 reactions.
The model file names no subsystems; reactions are grouped by the subsystem or pathway that their identifiers have in BiGG, VMH, KEGG or MetaCyc, so a group may be only a fragment of its pathway.

1. Mehler reaction (MEHLER), EC 1.6.3.2
   H+ + 0.5 O2 + NADPH => H2O + NADP+  (cytosol)

2. photosystem I (ferrocytochrome) (PSI_2)
   2 Ferrocytochrome c6 [thylakoid lumen] + 2 Oxidized ferredoxin [cytosol] + 2 Photon [cytosol] => 2 Ferricytochrome c6 [thylakoid lumen] + 2 Reduced ferredoxin [cytosol]

3. ferredoxin---NADP+ reductase (FNOR), EC 1.18.1.2
   H+ + NADP+ + 2 Reduced ferredoxin <=> NADPH + 2 Oxidized ferredoxin  (cytosol)

4. photosystem I (plastocyanin) (PSI)
   2 Plastocyanin(Cu+) [thylakoid lumen] + 2 Oxidized ferredoxin [cytosol] + 2 Photon [cytosol] => 2 Plastocyanin(Cu2+) [thylakoid lumen] + 2 Reduced ferredoxin [cytosol]

5. Cyclic Electron Flow (FQR)
   2 H+ [cytosol] + Plastoquinone [thylakoid lumen] + 2 Reduced ferredoxin [cytosol] => Plastoquinol [thylakoid lumen] + 2 Oxidized ferredoxin [cytosol]

6. cytochrome oxidase bd (plastocianine-8_ 2 protons) (lumen) (CYTBDu)
   Plastoquinol + 0.5 O2 => Plastoquinone + H2O  (thylakoid lumen)

7. photosystem II (PSII)
   2 H+ [cytosol] + Plastoquinone [thylakoid lumen] + H2O [thylakoid lumen] + 2 Photon [cytosol] => 2 H+ [thylakoid lumen] + Plastoquinol [thylakoid lumen] + 0.5 O2 [thylakoid lumen]

8. cytochrome b6/f complex (CBFCu)
   2 H+ [cytosol] + Plastoquinol [thylakoid lumen] + 2 Plastocyanin(Cu2+) [thylakoid lumen] => 4 H+ [thylakoid lumen] + Plastoquinone [thylakoid lumen] + 2 Plastocyanin(Cu+) [thylakoid lumen]

9. cytochrome c oxidase, synechocystis (2 protons) (CYO1b2_syn)
   4 H+ [cytosol] + 2 Plastocyanin(Cu+) [thylakoid lumen] + 0.5 O2 [thylakoid lumen] => 2 H+ [thylakoid lumen] + 2 Plastocyanin(Cu2+) [thylakoid lumen] + H2O [thylakoid lumen]

10. cytochrome b6/f complex (CBFC2)
   2 H+ [cytosol] + 2 Ferricytochrome c6 [thylakoid lumen] + Plastoquinol [thylakoid lumen] => 4 H+ [thylakoid lumen] + 2 Ferrocytochrome c6 [thylakoid lumen] + Plastoquinone [thylakoid lumen]

11. cytochrome c oxidase, synechocystis (2 protons) (CYO1b_syn)
   4 H+ [cytosol] + 2 Ferrocytochrome c6 [thylakoid lumen] + 0.5 O2 [thylakoid lumen] => 2 H+ [thylakoid lumen] + 2 Ferricytochrome c6 [thylakoid lumen] + H2O [thylakoid lumen]